Peptoniphilus_3 (cgj-tang/MAMBO_MCMC_run): Alanine, aspartate and glutamate metabolism
Organism: an organism or community that the file does not name
9 reactions and 10 genes.
The model file names no subsystems; reactions are grouped by the subsystem or pathway that their identifiers have in BiGG, VMH, KEGG or MetaCyc, so a group may be only a fragment of its pathway.

- H2O + NAD + L-Alanine <-> NADH + NH3 + Pyruvate + H+ in the cytosol_0. L-Alanine:NAD+ oxidoreductase (deaminating) (EC 1.4.1.1), encoded by kb|g.2465.peg.824.
- L-Glutamine + D-fructose-6-phosphate <-> L-Glutamate + D-Glucosamine phosphate in the cytosol_0. L-Glutamine:D-fructose-6-phosphate aminotransferase (hexose (EC 2.6.1.16), encoded by kb|g.2465.peg.1174.
- 2-Oxoglutarate + L-Aspartate <-> L-Glutamate + Oxaloacetate in the cytosol_0. L-Aspartate:2-oxoglutarate aminotransferase (EC 2.6.1.1), encoded by kb|g.2465.peg.817.
- NADP + 2 L-Glutamate <-> NADPH + 2-Oxoglutarate + L-Glutamine + H+ in the cytosol_0. L-Glutamate:NADP+ oxidoreductase (transaminating) (EC 1.4.1.13), encoded by unknown gene and (kb|g.2465.peg.1000).
- H2O + NAD + L-Glutamate <-> NADH + NH3 + 2-Oxoglutarate + H+ in the cytosol_0. L-Glutamate:NAD+ oxidoreductase (deaminating) (EC 1.4.1.2, 1.4.1.3, 1.4.1.4), encoded by kb|g.2465.peg.750.
- H2O + L-Glutamine -> NH3 + L-Glutamate in the cytosol_0. L-Glutamine amidohydrolase (EC 3.5.1.2, 3.5.1.38, 6.3.5.4), encoded by kb|g.2465.peg.590.
- ATP + NH3 + L-Aspartate -> PPi + AMP + L-Asparagine in the cytosol_0. L-Aspartate:ammonia ligase (AMP-forming) (EC 6.3.1.1, 6.3.5.4), encoded by (kb|g.2465.peg.1182) or (kb|g.2465.peg.1463).
- H2O + L-Asparagine -> NH3 + L-Aspartate in the cytosol_0. L-Asparagine amidohydrolase (EC 3.5.1.1, 3.5.1.38), encoded by kb|g.2465.peg.742.
- L-Aspartate <-> NH3 + Fumarate in the cytosol_0. L-Aspartate ammonia-lyase (EC 3.5.1.38, 4.3.1.1), encoded by kb|g.2465.peg.1156.